One subsystem of gapfilled_cpd00048_c0 (C-CoMP-STC/GEM-mit1002), a genome-scale metabolic model of an organism or community that the file does not name: 4 reactions and 2 genes.
The model file names no subsystems; reactions are grouped by the subsystem or pathway that their identifiers have in BiGG, VMH, KEGG or MetaCyc, so a group may be only a fragment of its pathway.

1. Homogentisate:oxygen 1,2-oxidoreductase (decyclizing), EC 1.13.11.5
   O2 + Homogentisate => H+ + 4-Maleylacetoacetate  (cytosol)
   Genes: 1491

2. 4-Maleylacetoacetate cis-trans-isomerase, EC 5.2.1.2
   4-Maleylacetoacetate <=> Fumarylacetoacetate  (cytosol)

3. 4-fumarylacetoacetate fumarylhydrolase, EC 3.7.1.2
   H+ + Fumarate + Acetoacetate <=> H2O + Fumarylacetoacetate  (cytosol)
   Genes: 1117

4. 4-hydroxyphenylpyruvate carboxy-lyase, EC 4.1.1.80
   H+ + p-hydroxyphenylpyruvate => CO2 + 4-Hydroxyphenylacetaldehyde  (cytosol)

Subsystem: Tyrosine metabolism